One subsystem of Lactobacillus antri DSM 16041 (Tjmoutinho/Lactobacillus), a genome-scale metabolic model of Limosilactobacillus antri DSM 16041: 8 reactions and 11 genes.
The model file names no subsystems; reactions are grouped by the subsystem or pathway that their identifiers have in BiGG, VMH, KEGG or MetaCyc, so a group may be only a fragment of its pathway.

1. ATP:thiamine diphosphotransferase, EC 2.7.6.2
   ATP + Thiamin ⇌ AMP + TPP + H+  (cytosol)
   Genes: 525309_._3_._peg_._210

2. ATP:thiamin-phosphate phosphotransferase, EC 2.7.4.16
   ATP + H+ + Thiamine phosphate ⇌ ADP + TPP  (cytosol)
   Genes: 525309_._3_._peg_._145

3. Thiamin hydrolase, EC 3.5.99.2
   H2O + Thiamin → H+ + Toxopyrimidine + 4-Methyl-5--2-hydroxyethyl-thiazole  (cytosol)
   Genes: 525309_._3_._peg_._739 or 525309_._3_._peg_._1892

4. ATP:4-amino-5-hydroxymethyl-2-methylpyrimidine 5-phosphotransferase, EC 2.7.1.49
   ATP + Toxopyrimidine ⇌ ADP + H+ + 4-Amino-5-phosphomethyl-2-methylpyrimidine  (cytosol)
   Genes: 525309_._3_._peg_._1736 or 525309_._3_._peg_._38

5. ATP:4-amino-2-methyl-5-phosphomethylpyrimidine phosphotransferase, EC 2.7.4.7
   ATP + H+ + 4-Amino-5-phosphomethyl-2-methylpyrimidine ⇌ ADP + 4-Amino-2-methyl-5-diphosphomethylpyrimidine  (cytosol)
   Genes: 525309_._3_._peg_._1736 or 525309_._3_._peg_._38

6. 2-methyl-4-amino-5-hydroxymethylpyrimidine-diphosphate:4-methyl-5-(2-phosphoethyl)-thiazole 2-methyl-4-aminopyridine-5-methenyltransferase, EC 2.5.1.3
   4-Methyl-5--2-phosphoethyl-thiazole + 4-Amino-2-methyl-5-diphosphomethylpyrimidine ⇌ PPi + Thiamine phosphate  (cytosol)
   Genes: 525309_._3_._peg_._1737 or 525309_._3_._peg_._39

7. ATP:4-methyl-5-(2-hydroxyethyl)-thiazole 2-phosphotransferase, EC 2.7.1.50
   ATP + 4-Methyl-5--2-hydroxyethyl-thiazole ⇌ ADP + H+ + 4-Methyl-5--2-phosphoethyl-thiazole  (cytosol)
   Genes: 525309_._3_._peg_._1735 or 525309_._3_._peg_._37

8. 1-Deoxy-D-xylulose-5-phosphate pyruvate-lyase (carboxylating), EC 2.2.1.7
   Pyruvate + H+ + Glyceraldehyde3-phosphate → CO2 + 1-deoxy-D-xylulose5-phosphate  (cytosol)
   Genes: 525309_._3_._peg_._681

Subsystem: Thiamine metabolism